Gut microbiome atlas model msp_0610, a genome-scale metabolic model of Fusobacterium nucleatum subsp. animalis (metagenomic species pangenome msp_0610): subsystems with one or two reactions
The model file names no subsystems; reactions are grouped by the subsystem or pathway that their identifiers have in BiGG, VMH, KEGG or MetaCyc, so a group may be only a fragment of its pathway.

(aminomethyl)phosphonate degradation
- H2O + PPi => 2 Phosphate + 2 H+ in the cytosol. Pyrophosphate phosphohydrolase (EC 3.6.1.1), no gene assigned.

pyruvate fermentation to acetate and lactate I
- NAD + CoA + Pyruvate => NADH + CO2 + Acetyl-CoA in the cytosol. pyruvate:NAD+ 2-oxidoreductase (CoA-acetylating) (EC 1.2.4.1, 1.8.1.4, 2.3.1.12, 1.2.1.51), no gene assigned.

Taurine and hypotaurine metabolism
- Phosphate + Acetyl-CoA + H+ <=> CoA + Acetylphosphate in the cytosol. Acetyl-CoA:orthophosphate acetyltransferase (EC 2.3.1.8), no gene assigned.
- ADP + Acetylphosphate => ATP + Acetate + H+ in the cytosol. ATP:acetate phosphotransferase (EC 2.7.2.1, 2.7.2.15), no gene assigned.

C5-Branched dibasic acid metabolism
- L-threo-3-Methylaspartate <=> L-Glutamate in the cytosol. L-threo-3-Methylaspartate carboxy-aminomethylmutase (EC 5.4.99.1), no gene assigned.

superoxide radicals degradation
- 2 O2- => O2 + H2O2 in the cytosol. Superoxide:superoxide oxidoreductase (EC 1.15.1.1), no gene assigned.

glucose and glucose-1-phosphate degradation
- H2O + Glucose-1-phosphate => Phosphate + D-Glucose + H+ in the cytosol. D-Glucose-1-phosphate phosphohydrolase (EC 3.1.3.10), no gene assigned.

Carbon fixation pathways in prokaryotes
- Acetyl-CoA + Oxaloacetate => (3S)-Citryl-CoA in the cytosol. (3S)-Citryl-CoA oxaloacetate-lyase (EC 4.1.3.34), no gene assigned.

D-Alanine metabolism
- L-Alanine <=> D-Alanine in the cytosol. L-Alanine racemase (EC 5.1.1.1), no gene assigned.
- ATP + 2 D-Alanine => ADP + Phosphate + H+ + Ala-Ala in the cytosol. D-AlanineD-Alanine ligase (ADP-forming) (EC 6.3.2.4), no gene assigned.

superpathway of chorismate metabolism
- H2O + GTP => Formate + H+ + 7,8-Dihydroneopterin 3'-triphosphate in the cytosol. GTP 7,8-8,9-dihydrolase (EC 3.5.4.16), no gene assigned.

Phosphonate and phosphinate metabolism
- Phosphoenolpyruvate => H+ + 3-Phosphonopyruvate in the cytosol. Phosphoenolpyruvate 2,3-phosphonomutase (EC 5.4.2.9), no gene assigned.
- Pyruvate + Ciliatine <=> L-Alanine + Phosphonoacetaldehyde in the cytosol. (2-Aminoethyl)phosphonate:pyruvate aminotransferase (EC 2.6.1.37), no gene assigned.

beta-Alanine metabolism
- H2O + NAD + 3-Aminopropanal => NADH + 2 H+ + beta-Alanine in the cytosol. beta-Aminopropion aldehyde:NAD+ oxidoreductase (EC 1.2.1.3), no gene assigned.
- Acrylyl-CoA + FADH2 => FAD + Propionyl-CoA in the cytosol. Propanoyl-CoA:(acceptor) 2,3-oxidoreductase (EC 1.3.99.3), no gene assigned.

glycerol degradation V
- Phosphoenolpyruvate + Glycerone => Pyruvate + Glycerone-phosphate in the cytosol. Phosphoenolpyruvate:glycerone phosphotransferase (EC 2.7.1.121), no gene assigned.

Carbon fixation in photosynthetic organisms
- D-fructose-6-phosphate + Glyceraldehyde3-phosphate <=> D-Xylulose5-phosphate + D-Erythrose4-phosphate in the cytosol. D-Fructose 6-phosphate:D-glyceraldehyde-3-phosphate glycolaldehyde (EC 2.2.1.1), no gene assigned.
- Sedoheptulose 1,7-bisphosphate <=> Glycerone-phosphate + D-Erythrose4-phosphate in the cytosol. Sedoheptulose 1,7-bisphosphate D-glyceraldehyde-3-phosphate-lyase (EC 4.1.2.13), no gene assigned.

Fatty acid elongation
- CoA + 3-Oxohexanoyl-CoA => Acetyl-CoA + Butyryl-CoA in the cytosol. Acetyl-CoA:acetyl-CoA C-acetyltransferase (EC 2.3.1.9, 2.3.1.16), no gene assigned.

Synthesis and degradation of ketone bodies
- HMG-CoA <=> Acetyl-CoA + Acetoacetate in the cytosol. (S)-3-Hydroxy-3-methylglutaryl-CoA acetoacetate-lyase (EC 4.1.3.4), no gene assigned.

superpathway of (Kdo)2-lipid A biosynthesis
- D-Arabinose5-phosphate <=> D-Ribulose5-phosphate in the cytosol. D-Arabinose-5-phosphate ketol-isomerase (EC 5.3.1.13), no gene assigned.

sedoheptulose bisphosphate bypass
- ATP + Sedoheptulose7-phosphate => ADP + Sedoheptulose 1,7-bisphosphate in the cytosol. ATP:Sedoheptulose 7-phosphate 1-phosphotransferase (EC 2.7.1.11), no gene assigned.

L-lysine biosynthesis I
- Pyruvate + L-Aspartate4-semialdehyde => 2 H2O + H+ + Dihydrodipicolinate in the cytosol. L-Aspartate-4-semialdehyde hydro-lyase (adding pyruvate and (EC 4.2.1.52), no gene assigned.

phenylmercury acetate degradation
- NADP + Hg => NADPH + H+ + Hg2+ in the cytosol. Hg:NADP+ oxidoreductase (EC 1.16.1.1), no gene assigned.

Ascorbate and aldarate metabolism
- 2 H2O + NAD + Glucurone => NADH + 3 H+ + D-Glucarate in the cytosol. D-Glucuronolactone:NAD+ oxidoreductase (EC 1.2.1.3), no gene assigned.
- H2O + L-Galactose 1-phosphate => Phosphate + H+ + L-Galactose in the cytosol. rxn07489 (EC 3.1.3.-), no gene assigned.

methylglyoxal degradation VI
- NADH + H+ + D-Lactaldehyde => NAD + (R)-1,2-Propanediol in the cytosol. (R)-Propane-1,2-diol:NAD+ oxidoreductase (EC 1.1.1.77), no gene assigned.

superpathway of seleno-compound metabolism
- O-Acetyl-L-serine + Selenide <=> Acetate + H+ + Selenocysteine in the cytosol. O3-Acetyl-L-serine acetate-lyase (adding hydrogen sulfide) (EC 2.5.1.47), no gene assigned.

D-Arginine and D-ornithine metabolism
- H2O + NADP + 2,4-Diaminopentanoate <=> NADPH + NH3 + H+ + 2-Amino-4-oxopentanoate in the cytosol. D-threo-2,4-diaminopentanoate:NADP+ oxidoreductase(phosphorylating) (EC 1.2.1.12, 1.4.1.12), no gene assigned.

lactose degradation II
- H2O + 3-Ketolactose => beta-D-Glucose + 3-Keto-beta-D-galactose in the cytosol. 3-Ketolactose galactohydrolase (EC 3.2.1.23), no gene assigned.

acetyl-CoA fermentation to butanoate II
- NADPH + H+ + Acetoacetyl-CoA => NADP + 3-Hydroxybutanoyl-CoA in the cytosol. (S)-3-Hydroxybutanoyl-CoA:NADP+ oxidoreductase (EC 1.1.1.157), no gene assigned.

Butirosin and neomycin biosynthesis
- NADH + FMN + H+ => NAD + FMNH2 in the cytosol. FMNH2:NAD+ oxidoreductase (EC 1.5.1.29), no gene assigned.
- NADPH + FMN + H+ => NADP + FMNH2 in the cytosol. FMNH2:NADP+ oxidoreductase (EC 1.5.1.29), no gene assigned.

Limonene and pinene degradation
- H2O + NAD + Perillaldehyde => NADH + 2 H+ + Perillic acid in the cytosol. Aldehyde:NAD+ oxidoreductase (EC 1.2.1.3), no gene assigned.

Isoflavonoid biosynthesis
- NADPH + H+ + 2'-Hydroformononetin <=> NADP + Vestitone in the cytosol. vestitone:NADP+ oxidoreductase (EC 1.3.1.45), no gene assigned.

Biosynthesis of ansamycins
- ribose-5-phosphate + Aminofructose 6-phosphate => Sedoheptulose7-phosphate + Iminoerythrose 4-phosphate in the cytosol. sedoheptulose-7-phosphate:D-glyceraldehyde-3-phosphate (EC 2.2.1.1), no gene assigned.

Naphthalene degradation
- NADH + H+ + 1-Naphthaldehyde => NAD + 1-Naphthalenemethanol in the cytosol. alcohol:NAD+ oxidoreductase (EC 1.1.1.1), no gene assigned.
- NADH + H+ + 2-Naphthaldehyde => NAD + (2-Naphthyl)methanol in the cytosol. alcohol:NAD+ oxidoreductase (EC 1.1.1.1), no gene assigned.

Arachidonic acid metabolism
- 2 GSH + 5(S)-HPETE => H2O + Oxidized glutathione + 5-HETE in the cytosol. Glutathione: 5-HPETE oxidoreductase (EC 1.11.1.9), no gene assigned.
- 2 GSH + 15(S)-HPETE => H2O + Oxidized glutathione + 15(S)-HETE in the cytosol. Glutathione: 15-HPETE oxidoreductase (EC 1.11.1.9), no gene assigned.

adenosylcobalamin biosynthesis II (aerobic)
- S-Adenosyl-homocysteine + H+ + Precorrin 2 => S-Adenosyl-L-methionine + Precorrin 1 in the cytosol. S-adenosyl-L-methionine:precorrin-1 C-methyltransferase (EC 2.1.1.107), no gene assigned.
- S-Adenosyl-homocysteine + H+ + Precorrin 1 => S-Adenosyl-L-methionine + UroporphyrinogenIII in the cytosol. S-adenosyl-L-methionine:uroporphyrinogen-III C-methyltransferase (EC 2.1.1.107), no gene assigned.

long-chain fatty acid activation
- ATP + CoA + H+ + Myristic acid => PPi + AMP + Myristoyl-CoA in the cytosol. fatty-acid--CoA ligase (tetradecanoate) (EC 6.2.1.3), no gene assigned.

hydrogen oxidation II (aerobic, NAD)
- NAD + H2 => NADH + H+ in the cytosol. Hydrogen:NAD+ oxidoreductase (EC 1.12.1.2), no gene assigned.

N-Glycan biosynthesis
- GDP-mannose + Dolichyl phosphate <=> GDP + Dolichyl phosphate D-mannose in the cytosol. GDPmannose:dolichyl-phosphate O-beta-D-mannosyltransferase (EC 2.4.1.83), no gene assigned.

S-adenosyl-L-methionine cycle I
- S-Ribosylhomocysteine => Homocysteine + 4-5-dihydroxy-2-3-pentanedione in the cytosol. S-(5-deoxy-D-ribos-5-yl)-L-homocysteine homocysteine-lyase (EC 4.4.1.21), no gene assigned.

Ether lipid metabolism
- NADPH + H+ + O-Alkylglycerone phosphate => NADP + 1-Alkyl-sn-glycero-3-phosphate in the cytosol. rxn06663 (EC 1.1.1.101), no gene assigned.
- Acyl-CoA + 1-Alkyl-sn-glycero-3-phosphate => CoA + 2-Acyl-1-alkyl-sn-glycero-3-phosphate in the cytosol. Acetyl-CoA:1-alkyl-sn-glycero-3-phosphate 2-O-acetyltransferase (EC 2.3.1.51), no gene assigned.

Glycosphingolipid biosynthesis - ganglio series
- H2O + GM2 => N-Acetyl-D-chondrosamine + GM3 in the cytosol. N-Acetyl-D-galactosaminyl-(N-acetylneuraminyl)-D-galactosyl-D- (EC 3.2.1.52), no gene assigned.

Penicillin and cephalosporin biosynthesis
- H2O + Penam => H+ + Penicilloic acid in the cytosol. Penicillin hydrolase (EC 3.5.2.6), no gene assigned.

hydrogen oxidation III (anaerobic, NADP)
- NADP + H2 => NADPH + H+ in the cytosol. hydrogen:NADP+ oxidoreductase (EC 1.12.1.2), no gene assigned.

Steroid biosynthesis
- NADP + 4alpha-Methylzymosterol-4-carboxylate <=> NADPH + CO2 + 3-Keto-4-methylzymosterol in the cytosol. rxn07325 (EC 1.1.1.170), no gene assigned.

UREA CYCLE
- 2 ATP + NH3 + H2CO3 => 2 ADP + Phosphate + H+ + Carbamoylphosphate in the cytosol. rxn07456 (EC 6.3.5.5), no gene assigned.

vancomycin resistance I
- H2O + Ala-Ala <=> 2 D-Alanine in the cytosol. D-Ala-D-Ala dipeptidase (EC 3.4.13.22, 3.4.17.14), no gene assigned.

Biosynthesis of unsaturated fatty acids
- NADPH + H+ + 3-Oxostearoyl-CoA => NADP + 3-Hydroxystearoyl-CoA in the cytosol. rxn07573 (EC 1.1.1.-), no gene assigned.

superpathway of cytosolic glycolysis (plants), pyruvate dehydrogenase and TCA cycle
- NAD + CoA + 2-Oxoglutarate => NADH + CO2 + Succinyl-CoA in the cytosol. 2-Oxogluterate dehydrogenase (EC 1.2.4.2, 1.8.1.4, 2.3.1.61), no gene assigned.

superpathway of fatty acid biosynthesis II (plant)
- NADH + H+ + (2E)-Hexadecenoyl-[acp] => NAD + Palmitoyl-ACP in the cytosol. enoyl-[acyl-carrier-protein] reductase (NADH) (n-C16:0) (EC 1.3.1.9), no gene assigned.

superpathway of branched chain amino acid biosynthesis
- NADPH + H+ + 2-Aceto-2-hydroxybutanoate => NADP + 2,3-Dihydroxy-3-methylvalerate in the cytosol. ketol-acid reductoisomerase (2-Acetolactate) (EC 1.1.1.86), no gene assigned.

superpathway of phospholipid biosynthesis I (bacteria)
- Glycerol-3-phosphate + strcoa => CoA + 1-octadecanoyl-sn-glycerol 3-phosphate in the cytosol. stearoyl-glycerol-3-phosphate O-acyltransferase (EC 2.3.1.15), no gene assigned.

Flavone and flavonol biosynthesis
- H2O + Luteolin 7-O-[beta-D-glucuronosyl-(1->2)-beta-D-glucuronide]-4'-O-beta-D- glucuronide => Glucuronate + Luteolin 7-O-beta-D-diglucuronide in the cytosol. beta-D-glucuronoside glucuronosohydrolase (EC 3.2.1.31), no gene assigned.

sulfide oxidation III (persulfide dioxygenase)
- H2O + O2 + S-Sulfanylglutathione => GSH + Sulfite in the cytosol. S-sulfanylglutathione:oxygen oxidoreductase (EC 1.13.11.18), no gene assigned.

ketogluconate metabolism
- NADP + L-Sorbosonate <=> NADPH + H+ + 2,5-diketo-D-gluconate in the cytosol. 2-dehydro-L-idonate:NADP+ 5-oxidoreductase (EC 1.1.1.274), no gene assigned.

ATP biosynthesis
- ADP [cytosol] + Phosphate [cytosol] + 4 H+ [extracellularC] => H2O [cytosol] + ATP [cytosol] + 3 H+ [cytosol]. ATP synthase (four protons for one ATP) (periplasm) (EC 3.6.3.14, 7.1.2.2), no gene assigned.

L-leucine degradation I
- ADP + Phosphate + Isovaleryl-CoA => ATP + CoA + Isovaleric acid in the cytosol. 4-Methyl-2-oxopentanoate:NAD+ oxidoreductase (EC 1.2.1.25), no gene assigned.